412418.11 (emmamglass/Bacterial_Pathogens_GENRE_Database): Reactions with no subsystem
Organism: Borrelia recurrentis A1
110 reactions and 49 genes.
Identifiers like rva:Rvan_3095 are KEGG genes, often of other species, which seem to stand in for this genome's matching genes.

reaction | equation | compartment | EC | gene rule | PMID
rxn15882_c: ATP:N-acetyl-D-glucosamine 1-phosphotransferase | N-Acetyl-beta-D-glucosamine + ATP <=> 2-acetamido-2-deoxy-1-O-phosphonato-alpha-D-glucopyranose + ADP + H+ | cytosol | 2.7.1.162 | rva:Rvan_3095 | -
rxn32810_c: 3'(2'),5'-BISPHOSPHATE-NUCLEOTIDASE-RXN | Adenosine 3-5-bisphosphate + H2O => Phosphate + AMP | cytosol | 3.1.3.7 | kst:KSMBR1_2007 or bre:BRE_625 or dal:Dalk_2742 | -
rxn02875_c: N-Acetylmuramoyl-Ala amidohydrolase | N-Acetylmuramoyl-Ala + H2O <=> N-Acetyl-D-muramoate + L-Alanine | cytosol | 3.5.1.28 | bane:N187_03080 or bre:BRE_672 or elm:ELI_3850 | -
protein_rxn: Protein biosynthesis | 0.5 L-Alanine + 0.25 L-Arginine + 0.5 L-Asparagine + 0.5 L-Aspartate + 0.05 L-Cysteine + 0.25 L-Glutamine + 0.5 L-Glutamate + 0.5 Glycine + 0.05 L-Histidine + 0.5 L-Isoleucine + 0.5 L-Leucine + 0.5 L-Lysine + 0.25 L-Methionine + 0.5 L-Phenylalanine + 0.25 L-Proline + 0.5 L-Serine + 0.5 L-Threonine + 0.05 L-Tryptophan + 0.25 L-Tyrosine + 0.5 L-Valine + H2O + 20 ATP => Protein biosynthesis + 20 ADP + 20 Phosphate | cytosol | - | - | -
biomass_GmNeg: Biomass Reaction | 0.4 Protein biosynthesis + 0.15 RNA transcription + 0.05 DNA replication + 0.05 Lipid + 0.2 Cofactor Pool + 20 H2O + 20 ATP => Biomass + 20 ADP + 20 Phosphate | cytosol | - | - | -
rxn35484_c: Selenocysteine reductase | Pyridoxine phosphate + Selenocysteine <=> Pyridoxal phosphate + L-Alanine + H+ + Selenide | cytosol | - | - | -
rxn45461_c | ATP + L-Alanine + ACP <=> PPi + AMP | cytosol | - | - | -
rxn31601_c: Protein Synthesis C | 0.031 L-Cystine + 1.527 L-Glutamate + 0.044 Glycine + 1.153 L-Alanine + 5.7e-05 L-Lysine + 0.414 L-Aspartate + 0.096 L-Arginine + 0.612 L-Serine + 0.123 L-Methionine + 0.004 L-Tryptophan + 0.313 L-Phenylalanine + 0.244 L-Tyrosine + 1.509 L-Leucine + 0.091 L-Histidine + 0.762 L-Proline + 0.249 L-Valine + 0.175 L-Threonine + 0.464 L-Isoleucine <=> Protein | cytosol | - | - | -
rxn05296_c: Protein synthesis (B. subtilis) | 0.4928 L-Glutamate + 0.7723 Glycine + 0.5051 L-Alanine + 0.6114 L-Lysine + 0.2801 L-Aspartate + 0.3653 L-Arginine + 0.4928 L-Glutamine + 0.4091 L-Serine + 0.2145 L-Methionine + 0.1028 L-Tryptophan + 0.3329 L-Phenylalanine + 0.2097 L-Tyrosine + 0.1073 L-Cysteine + 0.6555 L-Leucine + 0.1546 L-Histidine + 0.3041 L-Proline + 0.2801 L-Asparagine + 0.5807 L-Valine + 0.3526 L-Threonine + 0.5107 L-Isoleucine <=> Protein | cytosol | - | - | -
rxn12192_c: protein synthesis reaction | 4.2 ATP + 0.05 L-Lysyl-tRNA + 0.13 L-Alanyl-tRNA + 0.07 L-Leucyl-tRNA + 0.03 L-Arginyl-tRNA + 0.04 Gln-tRNA(Gln) + 0.2 Glycyl-tRNA(Gly) + 0.02 L-Methionyl-tRNA + 0.04 L-Seryl-tRNA(Ser) + 0.08 L-Valyl-tRNA(Val) + 0.04 L-Prolyl-tRNA(Pro) + 0.02 L-Tyrosyl-tRNA(Tyr) + 0.04 L-Aspartyl-tRNA(Asp) + 0.04 L-Glutamyl-tRNA-Glu + 0.01 L-Histidyl-tRNA(His) + 0.05 L-Threonyl-tRNA(Thr) + 0.02 L-Cysteinyl-tRNA(Cys) + 0.05 L-Isoleucyl-tRNA(Ile) + 0.04 Asn-tRNA(Asn) + 0.02 L-Phenylalanyl-tRNA(Phe) + 0.01 L-Tryptophanyl-tRNA(Trp) <=> 0.04 tRNA(Gln) + 4.2 ADP + 4.2 Phosphate + 0.0988 Protein + 0.02 tRNA(Tyr) + 0.13 tRNA(Ala) + 0.03 tRNA(Arg) + 0.04 tRNA(Asn) + 0.04 tRNA(Asp) + 0.02 tRNA(Cys) + 0.04 tRNA-Glu + 0.2 tRNA(Gly) + 0.01 tRNA(His) + 0.05 tRNA(Ile) + 0.07 tRNA(Leu) + 0.05 tRNA(Lys) + 0.02 tRNA(Met) + 0.02 tRNA(Phe) + 0.04 tRNA(Pro) + 0.04 tRNA(Ser) + 0.05 tRNA(Thr) + 0.01 tRNA(Trp) + 0.08 tRNA(Val) | cytosol | - | - | -
rxn27511_c: alpha-1,4-glucan-protein synthase (UDP-forming) | UDP-GLUCOSE + Protein <=> Cpd-8540 + UDP | cytosol | 2.4.1.112 | - | -
rxn27512_c: alpha-1,4-glucan-protein synthase (UDP-forming) | General-Protein-Substrates + UDP-GLUCOSE <=> UDP + Cpd-8540 | cytosol | 2.4.1.112 | - | -
rxn05787_c: rxn05787 | Protein <=> L-Glutamyl-tRNA-Glu | cytosol | - | - | -
rxn31475_c: L Glutamate Trna Glu Ligase Amp Forming | 33 ATP + 26 L-Glutamate + 12 tRNA-Glu <=> 22 PPi + 43 AMP + 39 H+ + 6 L-Glutamyl-tRNA-Glu | cytosol | - | - | -
rxn13032_c: Glutamyl-tRNA synthetase, mitochondrial | ATP + L-Glutamate <=> PPi + AMP + L-Glutamyl-tRNA-Glu | cytosol | - | - | -
rxn30247_c: aminopeptidase (met-ala) | L-met-L-ala + H2O <=> L-Alanine + L-Methionine | cytosol | - | - | -
rxn28171_c: RXN-11040 | Selenide <=> Selenocysteine | cytosol | - | - | -
rxn14132_c: [enzyme]-S-sulfanylcysteine:tRNA-uridine sulfurtransferase(ATP-hydrolysing) | tRNA uridine + C15812 + ATP <=> C15811 + tRNA containing s2U + PPi + AMP | cytosol | 2.8.1.4 | bre:BRE_688 | -
rxn14208_c: tRNA uridine 5-carboxymethylaminomethyl modification | 5-Formyltetrahydrofolate + AH2 + tRNA containing s2U + Glycine <=> Tetrahydrofolate + A + tRNA containing cnm5s2U + H2O | cytosol | - | ocy:OSSY52_14560 or hmr:Hipma_0089 or bre:BRE_177 or lho:LOOC260_122650 or plc:PAD_277 or bre:BRE_176 | -
rxn31447_c: R04242_c | 2 H+ + 3 THF-L-glutamate <=> 3 Tetrahydrofolate + Poly-L-glutamate | cytosol | - | - | -
rxn00685_c: Bifunctional Dihydrofolate Reductase-Thymidylate Synthase 1 / Dhfr-Ts (Thy-1) | NAD + Tetrahydrofolate => Folate + NADH + 3 H+ | cytosol | 1.5.1.3 | - | -
cofactor_rxn: Cofactor Pool | 0.005 Folate + 0.005 ABEE + 0.005 Mn2+ + 0.005 Cl- + 0.005 BIOT + 0.005 PAN + 0.005 Pyridoxol + 0.005 Nicotinamide + 0.005 Riboflavin + 0.005 Thiamin + 0.005 Co2+ + 0.005 Mg + 0.005 Na+ + 0.005 Ca2+ + 0.005 Fe2+ + 0.005 K+ + 0.005 Acetyl-CoA + 0.0005 CoA + 0.0005 FAD + 0.005 NAD + 0.005 NADH + 0.005 NADP + 0.005 NADPH + 0.005 ATP + 0.005 ADP + 0.5 Phosphate + 0.005 PPi + 0.005 GTP + 0.005 GDP => Cofactor Pool | cytosol | - | - | -
rxn13976_c: tRNA containing 5-carboxymethylaminomethyl-2-thiouridine:oxygenoxidoreductase | O2 + tRNA containing cnm5s2U + H2O <=> H2O2 + Glyoxalate + tRNA containing 5-aminomethyl-2-thiouridine | cytosol | 1.5.3.- | eaa:I862_01295 or tmc:LMI_1507 | -
rxn19210_c: ASPAROXO-RXN | Glyoxalate + L-Asparagine <=> Glycine + 2-Oxosuccinamate | cytosol | 2.6.1.- | - | -
rxn13143_c: Threonine dehydrogenase | H2O + NAD + L-Threonine <=> NADH + Acetate + Glycine + 2 H+ | cytosol | - | - | -
rxn23650_c: Glycine/Sarcosine/Dimethylglycine N-Methyltransferase | 3 S-Adenosyl-L-methionine + Glycine <=> 3 S-Adenosyl-homocysteine + 3 H+ + BET | cytosol | 2.1.1.162 | - | -
rxn07214_c: S-adenosyl-L-methionine:rRNA (guanine-N2-)-methyltransferase | S-Adenosyl-L-methionine + rRNA <=> rRNA containing N2-methylguanine + S-Adenosyl-homocysteine | cytosol | 2.1.1.171, 2.1.1.172, 2.1.1.173 | bre:BRE_205 or sbac:BVH56_07955 | -
rxn11548_c: S-Adenosyl-L-methionine:tRNA (guanine-N1-)-methyltransferase | tRNA guanine + S-Adenosyl-L-methionine <=> tRNA containing N1-methylguanine + S-Adenosyl-homocysteine + H+ | cytosol | - | bdu:BDU_701 | -
rxn14216_c: S-adenosyl-L-methionine:tRNA 5-methylaminomethyl-2-thiouridinemethyltransferase | tRNA containing 5-aminomethyl-2-thiouridine + S-Adenosyl-L-methionine <=> tRNA containing 5-methylaminomethyl-2-thiouridylate + S-Adenosyl-homocysteine + H+ | cytosol | 2.1.1.61 | eaa:I862_01295 or tmc:LMI_1507 | -
rxn04051_c: precorrin-6Y C5,15-methyltransferase (decarboxylating) | Cobalt-precorrin 6B + 2 S-Adenosyl-L-methionine <=> Cobalt-precorrin 8 + CO2 + 2 S-Adenosyl-homocysteine + H+ | cytosol | 2.1.1.132 | mig:Metig_1024 | -
rxn45360_c | H2O + Dichloroacetate <=> Glyoxalate + 2 H+ + 2 Cl- | cytosol | - | - | -
rxn47850_c | Oxidized glutathione + Quinol + H+ + Cl- <=> 2 GSH | cytosol | - | - | -
rxn41172_c | Protein-Disulfides + 2 GSH <=> Protein-Dithiols | cytosol | 1.8.4.2 | - | -
rxn17257_c: Disulfide Reductase | Protein-Dithiols + NAD(P)+ <=> H+ + NADH-P-OR-NOP + Protein-Disulfides | cytosol | 1.8.1.8 | - | -
rxn17240_c: Nadh2-Dependent Aspartate Dehydrogenase | NAD(P)+ + H2O + L-Aspartate <=> NADH-P-OR-NOP + NH3 + Oxaloacetate + H+ | cytosol | 1.4.1.21 | - | -
rxn20769_c: Nitric Oxide,Nad(P)H:Oxygen Oxidoreductase | 2 O2 + 2 NO + NADH-P-OR-NOP <=> 2 Nitrate + H+ + NAD(P)+ | cytosol | 1.14.12.17 | - | -
rxn16597_c: Nitrite:Nitrite Oxidoreductase | 3 Nitrite <=> H2O + H+ + Nitrate + 2 NO | cytosol | 1.7.6.1 | - | -
rxn18920_c: 4-Aminobenzoate Hydroxylase | O2 + 2 H+ + ABEE + NADH-P-OR-NOP <=> p-Aminophenol + H2O + CO2 + NAD(P)+ | cytosol | 1.14.13.27 | - | -
rxn16219_c: CTP,CTP,ATP:tRNA cytidylyl,cytidylyl,adenylyltransferase | tRNA precursor + ATP + 2 CTP <=> tRNA with a 3' CCA end + 3 PPi | cytosol | 2.7.7.72 | bre:BRE_711 | -
rxn16223_c: ATP:tRNA adenylyltransferase | tRNA with a 3' CC + ATP <=> PPi + H+ + tRNA with a 3' CCA end | cytosol | 2.7.7.72 | bre:BRE_711 | -
rxn16220_c: CTP:tRNA cytidylyltransferase | CTP + tRNA precursor <=> tRNA with a 3' cytidine + PPi | cytosol | 2.7.7.72 | bre:BRE_711 | -
rxn16221_c: CTP:tRNA cytidylyltransferase | CTP + tRNA with a 3' cytidine <=> tRNA with a 3' CC + PPi + H+ | cytosol | 2.7.7.72 | bre:BRE_711 | -
rxn15042_c: (Deoxyribonucleotide)n:5'-phospho-(deoxyribonucleotide)m ligase (AMP-forming) | DNA 5'-phosphate + ATP <=> DNA + PPi + AMP | cytosol | 6.5.1.1 | mgos:DIU38_006105 | -
rxn15043_c: (Deoxyribonucleotide)n:5'-phospho-(deoxyribonucleotide)m ligase (AMP-forming, NMN-forming) | NAD + DNA 5'-phosphate <=> Nicotinamide ribonucleotide + AMP + DNA | cytosol | 6.5.1.2 | rum:CK1_05510 or bre:BRE_557 | -
rxn06522_c: Monocarboxylic acid amide amidohydrolase | Monocarboxylic acid amide + H2O <=> Carboxylic acid + NH3 | cytosol | 3.5.1.4 | lagg:B0E33_10030 | -
rxn06620_c: Dolichyl-Diphosphooligosaccharide:Protein-L-Asparagine Oligopolysaccharidotransferase | Protein asparagine + Oligosaccharide-PP-Dol <=> Glycoprotein with the oligosaccharide chain attached by N-glycosyl linkage to protein L-asparagine + Dolichyl diphosphate | cytosol | 2.4.1.119, 2.4.99.18 | nfn:NFRAN_1376 | -
rxn06485_c: tRNA-guanine:queuine tRNA-ribosyltransferase | Base Q + tRNA guanine <=> tRNA queuine + Guanine | cytosol | 2.4.2.29 | bre:BRE_820 or psf:PSE_3210 | -
rxn03372_c: ATP:adenylylsulfate 3'-phosphotransferase | ATP + Adenylylselenate <=> 3'-Phosphoadenylylselenate + ADP + H+ | cytosol | 2.7.1.25 | aol:S58_11700 or rpd:RPD_1153 or ahu:A6A40_03165 or aar:Acear_2132 | -
rxn35355_c: Glucose 6-Phosphate Dehydrogenase (G6P-A) | NADP + 6-O-phosphonato-alpha-D-glucopyranose <=> NADPH + H+ + 6-phospho-D-glucono-1-5-lactone | cytosol | 1.1.1.49 | bre:BRE_643 | -
rxn26310_c: Pled | 2 GTP <=> 2 PPi + 2 H+ + cdiGMP | cytosol | 2.7.7.65 | acp:A2cp1_2585 or ade:Adeh_1368 or hahe:ENC22_03535 | -
rxn26073_c: Phosphodiesterase (Misleading) | cdiGMP + H2O <=> 5'-Phosphoguanylyl(3'->5')guanosine + H+ | cytosol | 3.1.4.52 | psm:PSM_A1198 or alr:DS731_17165 or salh:HMF8227_02526 or mad:HP15_p187g91 | -
rxn31314_c: Starch Synthase | ADPglucose <=> Amylose + ADP | cytosol | 2.4.1.21 | mpy:Mpsy_0733 | -
rxn06881_c: 1,4-alpha-D-Glucan:1,4-alpha-D-glucan 4-alpha-D-glycosyltransferase | 5 D-Glucose + Amylose <=> H2O + 5 Maltose | cytosol | 2.4.1.25 | - | -
rxn31730_c: L-serine:tRNASec ligase (AMP-forming) | tRNA(Sec) + ATP + L-Serine <=> L-Seryl-tRNA(Sec) + 2 ADP + PPi + AMP | cytosol | 6.1.1.11 | bre:BRE_225 | -
rxn03264_c: Atp:L-Selenomethione S-Adenosyltransferase | H2O + ATP + Selenomethionine <=> Se-Adenosylselenomethionine + Phosphate + PPi + H+ | cytosol | 2.5.1.6 | bre:BRE_375 | -
rxn31651_c: diphosphate:D-fructose-6-phosphate 1-phosphotransferase | PPi + D-fructose-6-phosphate => ADP + Phosphate + D-fructose-1,6-bisphosphate | cytosol | 2.7.1.90 | bre:BRE_25 | -
rxn34191_c: Acylphosphatase | H2O + 1,3-Bisphospho-D-glycerate => Phosphate + H+ + 3-Phosphoglycerate | cytosol | 3.6.1.7 | bdu:BDU_13012 | -
rxn31430_c: Atp R Mevalonate 5 Phosphotransferase | 9 ATP + 2 Mevalonic acid => 9 ADP + 11 H+ + 9 5-phosphomevalonate | cytosol | - | bre:BRE_694 | -
rxn16439_c: L-lysine:[tRNA(Ile2)]-cytidine34 ligase (AMP-forming) | [tRNA(Ile2)]-cytidine34 + ATP + L-Lysine <=> [tRNA(Ile2)]-lysidine34 + H2O + PPi + AMP | cytosol | 6.3.4.19 | bre:BRE_797 | -
rxn39075_c: Episterol Ester Hydrolase, Yeast-Specific (Extracellular) | 0.01 episterol ester, yeast-specific + H2O <=> 0.03 ocdca + 0.015 Myristic acid + 0.655 hexadecenoate + 0.01 hexacosanoate + 0.27 octadecenoate + H+ + 0.02 Palmitate + 0.01 Episterol | cytosol | - | - | -
rxn13382_c: phospholipase B (phosphatidylcholine), yeast-specific | H2O + 0.005 Lecithin <=> 0.09 octadecadienoate (n-C18:2) + 0.27 Palmitate + 0.5 Glycerophosphocholine + 0.05 ocdca + 0.02 Decanoate + 0.06 ddca + 0.1 Myristic acid + 0.17 hexadecenoate + 0.24 octadecenoate | cytosol | - | - | -
rxn11305_c: rxn11305 | ATP + 8 NAD + 8 CoA + 8 FAD + Palmitate => 8 NADH + PPi + AMP + 8 Acetyl-CoA + 8 H+ + 8 FADH2 | cytosol | - | - | -
rxn10030_c: b-ketoacyl synthetase (n-C18:1) | 15 NADPH + Acetyl-CoA + 22 H+ + 8 Malonyl-CoA <=> 7 H2O + 15 NADP + 9 CoA + 8 CO2 + octadecenoate | cytosol | - | - | -
rxn10036_c: b-ketoacyl synthetase (n-C16:1) | 13 NADPH + Acetyl-CoA + 19 H+ + 7 Malonyl-CoA <=> 6 H2O + 13 NADP + 8 CoA + 7 CO2 + hexadecenoate | cytosol | - | - | -
rxn10665_c: fatty acid synthase (n-C16:1) | 3 NADPH + O2 + 4 H+ + Malonyl-CoA + Myristic acid <=> 3 H2O + 3 NADP + CoA + CO2 + hexadecenoate | cytosol | - | - | -
rxn08815_c: Lysophospholipase L1 (2-acylglycerophosphoglycerol, n-C18:0) (periplasm) | 1-Acyl-sn-glycero-3-phosphoglycerol octadecanoyl + H2O <=> Glycerophosphoglycerol + H+ + ocdca | cytosol | 3.1.1.5 | - | -
rxn45209_c | ATP + ocdca + ACP <=> PPi + AMP | cytosol | - | - | -
rxn09163_c: Phospholipase A2 (phosphatidylglycerol, n-C18:0) (periplasm) | Phosphatidylglycerol dioctadecanoyl + H2O <=> H+ + ocdca + 1-Acyl-sn-glycero-3-phosphoglycerol octadecanoyl | cytosol | 3.1.1.4 | - | -
rxn09440_c: fatty acid synthase (n-C12:0) | Malonyl-CoA + Decanoate + 2 NADPH + 3 H+ => ddca + H2O + 2 NADP + CoA + CO2 | cytosol | - | - | -
rxn09437_c: fatty acid synthase (n-C14:0) | 2 NADPH + 3 H+ + Malonyl-CoA + ddca => H2O + 2 NADP + CoA + CO2 + Myristic acid | cytosol | - | - | -
rxn08797_c: Lysophospholipase L1 (2-acylglycerophosphotidate, n-C14:0) (periplasm) | 1-tetradecanoyl-sn-glycerol 3-phosphate + H2O <=> H+ + Glycerol-3-phosphate + Myristic acid | cytosol | 3.1.1.5 | - | -
rxn14401_c: acyl-ACP:sn-glycerol-3-phosphate 1-O-acyltransferase | Acyl-[acyl-carrier protein] + Glycerol-3-phosphate <=> ACP + 1-Acyl-sn-glycerol 3-phosphate | cytosol | 2.3.1.15 | bre:BRE_332 | -
rxn14402_c: acyl-ACP:1-acyl-sn-glycerol-3-phosphate 2-O-acyltransferase | 1-Acyl-sn-glycerol 3-phosphate + Acyl-[acyl-carrier protein] <=> 1,2-diacyl-sn-glycerol 3-phosphate + ACP | cytosol | 2.3.1.51 | bre:BRE_41 | -
rxn07123_c: glycoprotein-phosphatidylinositol phosphatidohydrolase | H2O <=> 1,2-diacyl-sn-glycerol 3-phosphate | cytosol | 3.1.4.50 | - | -
rxn10097_c: Fatty acid biosynthesis (n-C14:0) | Acetoacetyl-ACP + 5 Malonyl-acyl-carrierprotein- + 12 NADPH + 12 H+ <=> Myristoyl-ACP + 6 H2O + 12 NADP + 5 CO2 + 5 ACP | cytosol | - | - | -
rxn11303_c: rxn11303 | 12 NADPH + 12 H+ + 6 Malonyl-acyl-carrierprotein- + Acyl-[acyl-carrier protein] <=> 6 H2O + 12 NADP + 6 CO2 + Myristoyl-ACP + 6 ACP | cytosol | - | - | -
rxn08547_c: glycerol-3-phosphate acyltransferase (C14:0) | Glycerol-3-phosphate + Myristoyl-ACP <=> ACP + 1-tetradecanoyl-sn-glycerol 3-phosphate | cytosol | 2.3.1.15 | - | -
rxn30458_c: Fatty acid biosynthesis (n-C18:2) | 14 NADPH + 13 H+ + Acetoacetyl-ACP + 7 Malonyl-acyl-carrierprotein- <=> Octadecynoyl-ACP + 8 H2O + 14 NADP + 7 CO2 + 7 ACP | cytosol | - | - | -
rxn13267_c: fatty-acyl-ACP hydrolase | H2O + Octadecynoyl-ACP <=> octadecadienoate (n-C18:2) + ACP | cytosol | - | - | -
rxn09145_c: Phospholipase A2 (phosphatidate, n-C14:0) (periplasm) | H2O + 1,2-ditetradecanoyl-sn-glycerol 3-phosphate <=> 2 H+ + Myristic acid + 1-tetradecanoyl-sn-glycerol 3-phosphate | cytosol | 3.1.1.4 | - | -
rxn09109_c: Phosphatidylglycerol synthase (n-C14:0) | CDP-1,2-ditetradecanoylglycerol + Glycerol-3-phosphate <=> Phosphatidylglycerophosphate ditetradecanoyl + CMP | cytosol | 2.7.8.5 | - | -
lipid_rxn: Lipid composition | 0.005 Diglucosyl-1,2 dipalmitoylglycerol + 0.005 Diglucosyl-1,2 dimyristoylglycerol + 0.005 Phosphatidylglycerophosphate ditetradecanoyl + 0.005 Phosphatidylglycerophosphate dihexadecanoyl + 0.005 Phosphatidylglycerol dioctadecanoyl + 0.005 Monoglucosyl-1,2 dipalmitoylglycerol + 0.005 Monoglucosyl-1,2 dimyristoylglycerol => Lipid | cytosol | - | - | -
rxn09111_c: Phosphatidylglycerol synthase (n-C16:0) | Glycerol-3-phosphate + CDP-1,2-dihexadecanoylglycerol <=> Phosphatidylglycerophosphate dihexadecanoyl + CMP | cytosol | 2.7.8.5 | - | -
rxn26045_c: RXN0-3261 | General-Protein-Substrates <=> Peptides + L-Arginine | cytosol | 3.4.11.- | - | -
rxn18158_c: Flavastacin | H2O + General-Protein-Substrates <=> 2 Peptides | cytosol | 3.4.24.-, 3.4.24.76 | - | -
rxn01577_c: Valine:(S)-3-methyl-2-oxopentanoate aminotransferase | L-Valine + 3MOP <=> 3-Methyl-2-oxobutanoate + L-Isoleucine | cytosol | 2.6.1.32 | - | -
rxn10737_c: CDP diacylglycerol inositon 3-phosphatidyltransferase | L-Inositol + CDP-1,2-dihexadecanoylglycerol <=> CMP + H+ + 1-Phosphatidyl-myo-inositol | cytosol | - | - | -
rxn10633_c: phospholipase C | 1-Phosphatidyl-myo-inositol + H2O <=> Inositol 1-phosphate + 1,2-Diacyl-sn-glycerol dihexadecanoyl + H+ | cytosol | - | - | -
rxn10280_c: palmitoyl-UDP-glucosyltransferase (monoglucosyl) | UDP-glucose + 1,2-Diacyl-sn-glycerol dihexadecanoyl <=> Monoglucosyl-1,2 dipalmitoylglycerol + UDP | cytosol | - | - | -
rxn10271_c: palmitoyl-UDP-glucosyltransferase (diglucosyl) | UDP-glucose + Monoglucosyl-1,2 dipalmitoylglycerol <=> UDP + Diglucosyl-1,2 dipalmitoylglycerol | cytosol | - | - | -
rxn30136_c: Imidazoleglycerol-phosphate dehydratase | episterol ester, yeast-specific <=> H2O + imidazole acetol-phosphate | cytosol | - | - | -
dna_rxn: DNA replication | dATP + 0.5 dCTP + TTP + 0.5 dGTP + 4 ATP + H2O => DNA replication + 4 ADP + 4 Phosphate + PPi | cytosol | - | - | -
rxn08295_c: diacylglycerol kinase (n-C14:0) | 1,2-Diacyl-sn-glycerol ditetradecanoyl + ATP <=> 1,2-ditetradecanoyl-sn-glycerol 3-phosphate + ADP | cytosol | 2.7.1.107 | - | -
rxn08200_c: CDP-Diacylglycerol pyrophostatase (n-C14:0) | CDP-1,2-ditetradecanoylglycerol + H2O <=> CMP + H+ + 1,2-ditetradecanoyl-sn-glycerol 3-phosphate | cytosol | 3.6.1.26 | - | -
rna_rxn: RNA transcription | 0.5 CTP + 0.5 UTP + 2 ATP + 0.5 GTP + H2O => RNA transcription + 2 ADP + 2 Phosphate + PPi | cytosol | - | - | -
rxn00032_c: Choline:oxygen 1-oxidoreductase | 2 Choline + O2 => 2 Betaine aldehyde + 2 H2O | cytosol | 1.1.3.17 | - | -
rxn30778_c: RXN-1161 | Nitrite + 6 Reduced-ferredoxins <=> NH3 + 6 Oxidized-ferredoxins | cytosol | - | - | -
rxn41598_c | 40 H2O + 40 ATP + N2 + 12 Reduced-ferredoxins <=> 40 ADP + 40 Phosphate + 2 NH3 + 26 H+ + 3 H2 + 12 Oxidized-ferredoxins | cytosol | 1.18.6.2 | - | -
rxn47493_c | phosphoribulosylformimino-AICAR-phosphate + NH3 => H2O + H+ + D-erythro-imidazol-glycerol-phosphate + AICAR | cytosol | - | - | -
rxn10281_c: myristoyl-UDP-glucosyltransferase (monoglucosyl) | UDP-glucose + 1,2-Diacyl-sn-glycerol ditetradecanoyl <=> Monoglucosyl-1,2 dimyristoylglycerol + UDP | cytosol | - | - | -
rxn10272_c: myristoyl-UDP-glucosyltransferase (diglucosyl) | UDP-glucose + Monoglucosyl-1,2 dimyristoylglycerol <=> UDP + Diglucosyl-1,2 dimyristoylglycerol | cytosol | - | - | -
rxn05017_c: acyl-CoA:malonyl-CoA C-acyltransferase (decarboxylating, oxoacyl- | Dihydromonacolin L => 11 NADPH + S-Adenosyl-L-methionine + Acetyl-CoA + 10 H+ + 8 Malonyl-CoA | cytosol | 2.3.1.161 | - | -
rxn13428_c: biotin-synthase--ala-L-producing | Dethiobiotin + 2 S-Adenosyl-L-methionine + L-Cysteine => BIOT + L-Alanine + 2 L-Methionine + 2 Deoxyadenosine | cytosol | - | - | -
rxn31514_c: Malonyl Coa 4 Coumaroyl Coa Malonyltransferase Cyclizing Reducing | 21 NADPH + 80 H+ + 31 Malonyl-CoA + 27 4-Coumaroyl-CoA => 21 H2O + 21 NADP + 58 CoA + 21 CO2 + 21 Isoliquiritigenin | cytosol | - | - | -
rxn05020_c: malonyl-CoA:4-coumaroyl-CoA malonyltransferase (cyclizing, reducing) | 4 CoA + 3 CO2 + Isoliquiritigenin => 4-Coumaroyl-CoA + NADPH + H+ + 3 Malonyl-CoA | cytosol | 2.3.1.170 | - | -
rxn23024_c: Pyridoxal 5'-Phosphate Synthase (Glutamine Hydrolyzing) | NH3 + ribose-5-phosphate + Glyceraldehyde3-phosphate => 4 H2O + Phosphate + Pyridoxal phosphate + H+ | cytosol | 4.3.3.6 | - | -
rxn47591_c | NAD <=> Nicotinamide + N1-(beta-D-ribosyl)adenosine 5'(P1),5''(P2)-cyclic diphosphate | cytosol | - | - | -
rxn47816_c | N1-(beta-D-ribosyl)adenosine 5'(P1),5''(P2)-cyclic diphosphate + H2O <=> Phosphoribosyl-AMP + 3 H+ | cytosol | - | - | -
rxn33894_c: ADP Glucose Pyrophosphorylase | 50 ATP + 50 Glucose-1-phosphate <=> 50 ADP + 50 PPi + Starch | cytosol | 2.7.7.27 | - | -
rxn40941_c | Histamine + ATP + L-Glutamate => ADP + Phosphate + H+ | cytosol | 6.3.2.18 | - | -

Genes: rva:Rvan_3095, kst:KSMBR1_2007, bre:BRE_625, dal:Dalk_2742, bane:N187_03080, bre:BRE_672, elm:ELI_3850, bre:BRE_205, sbac:BVH56_07955, bdu:BDU_701, ocy:OSSY52_14560, hmr:Hipma_0089, bre:BRE_177, lho:LOOC260_122650, plc:PAD_277, bre:BRE_176, bre:BRE_688, psm:PSM_A1198, alr:DS731_17165, salh:HMF8227_02526, mad:HP15_p187g91, eaa:I862_01295, tmc:LMI_1507, bre:BRE_711, mgos:DIU38_006105, lagg:B0E33_10030, nfn:NFRAN_1376, bre:BRE_820, psf:PSE_3210, aol:S58_11700, rpd:RPD_1153, ahu:A6A40_03165, aar:Acear_2132, mig:Metig_1024, bre:BRE_643, acp:A2cp1_2585, ade:Adeh_1368, hahe:ENC22_03535, mpy:Mpsy_0733, bre:BRE_332, rum:CK1_05510, bre:BRE_557, bre:BRE_225, bre:BRE_375, bre:BRE_41, bre:BRE_25, bdu:BDU_13012, bre:BRE_694, bre:BRE_797